Alanine and aspartate metabolism in Blautia nov ERR2221265
Subsystem of AGORA2 Blautia nov ERR2221265, a genome-scale metabolic model of Blautia nov ERR2221265, version 2.01. It holds 8 reactions and 10 genes.

- L-alanine + glyoxylate => Glycine + Pyruvate in the cytosol. Alanine glyoxylate aminotransferase (irreversible) (EC 2.6.1.44), encoded by ERR2221265.contigs.RAST.CDS.1739 and unknown gene.
- L-alanine <=> D-alanine in the cytosol. Alanine Racemase (EC 5.1.1.1), encoded by ERR2221265.contigs.RAST.CDS.3184.
- 2 D-alanine + ATP => ADP + D-Alanyl-D-alanine + H+ + phosphate in the cytosol. D-alanine--D-alanine ligase (EC 6.3.2.4), no gene assigned.
- L-aspartate + ATP + L-citrulline => AMP + N(omega)-(L-Arginino)succinate + H+ + Diphosphate in the cytosol. Argininosuccinate Synthase (EC 6.3.4.5), encoded by ERR2221265.contigs.RAST.CDS.766.
- N(omega)-(L-Arginino)succinate <=> L-arginine + Fumarate in the cytosol. Argininosuccinate Lyase (EC 4.3.2.1), encoded by ERR2221265.contigs.RAST.CDS.2620.
- L-aspartate + ATP + L-glutamine + H2O => AMP + L-asparagine + L-glutamate + H+ + Diphosphate in the cytosol. Asparagine Synthase (Glutamine-Hydrolysing) (EC 6.3.5.4), encoded by ERR2221265.contigs.RAST.CDS.3142.
- 2-Oxoglutarate + L-aspartate <=> L-glutamate + Oxaloacetate in the cytosol. Aspartate Transaminase (EC 2.6.1.1), encoded by ERR2221265.contigs.RAST.CDS.2291 or ERR2221265.contigs.RAST.CDS.2561 or ERR2221265.contigs.RAST.CDS.1156 or ERR2221265.contigs.RAST.CDS.1548.
- L-aspartate + ATP + Ammonium => AMP + L-asparagine + H+ + Diphosphate in the cytosol. asparagine synthetase (EC 6.3.1.1), encoded by ERR2221265.contigs.RAST.CDS.1999.

Genes: ERR2221265.contigs.RAST.CDS.1739, ERR2221265.contigs.RAST.CDS.3184, ERR2221265.contigs.RAST.CDS.2620, ERR2221265.contigs.RAST.CDS.766, ERR2221265.contigs.RAST.CDS.3142, ERR2221265.contigs.RAST.CDS.1999, ERR2221265.contigs.RAST.CDS.2291, ERR2221265.contigs.RAST.CDS.2561, ERR2221265.contigs.RAST.CDS.1156, ERR2221265.contigs.RAST.CDS.1548